AGORA2 Aeromonas hydrophila 116: Alanine and aspartate metabolism
Organism: Aeromonas hydrophila 116
12 reactions and 20 genes.

1. L-alanine dehydrogenase (ALAD_L), EC 1.4.1.1
   L-alanine + Water + Nicotinamide adenine dinucleotide -> proton + Nicotinamide adenine dinucleotide - reduced + Ammonium + Pyruvate  (cytosol)
   Genes: 1268075.3.3424.peg

2. ala-L[c]:3-oxopropanoate aminotransferase (L_ALAOPAT), EC 2.6.1.18
   2-methyl-3-oxopropanoate + L-alanine <-> (S)-3-aminoisobutyric acid + Pyruvate  (cytosol)
   Genes: F877_RS0117410 or F877_RS0107410
   MetaNetX MNXR6030

3. Alanine Racemase (ALAR), EC 5.1.1.1
   L-alanine <-> D-alanine  (cytosol)
   Genes: 1268075.3.143.peg or 1268075.3.587.peg or 1268075.3.2943.peg
   Rhea 20252; KEGG R00401; MetaNetX MNXR95693

4. D-alanine--D-alanine ligase (EC 6.3.2.4) (ALAALA)
   2 D-alanine + ATP -> ADP + D-Alanyl-D-alanine + proton + hydrogenphosphate  (cytosol)
   MetaNetX MNXR614

5. D-Amino acid dehydrogenase (DAAD), EC 1.4.99.1
   D-alanine + Flavin adenine dinucleotide oxidized + Water -> Flavin adenine dinucleotide reduced + Ammonium + Pyruvate  (cytosol)
   Genes: F877_RS0111790
   MetaNetX MNXR82105

6. Argininosuccinate Lyase (ARGSL), EC 4.3.2.1
   N(omega)-(L-Arginino)succinate <-> L-arginine + Fumarate  (cytosol)
   Genes: 1268075.3.2009_26.peg or 1268075.3.4179_25.peg
   Rhea 24023; KEGG R01086; MetaNetX MNXR95948

7. Argininosuccinate Synthase (ARGSS), EC 6.3.4.5
   L-aspartate + ATP + L-citrulline -> AMP + N(omega)-(L-Arginino)succinate + proton + Diphosphate  (cytosol)
   Genes: 1268075.3.2008_23.peg
   Rhea 10935; KEGG R01954; MetaNetX MNXR95949

8. Asparagine Synthase (Glutamine-Hydrolysing) (ASNS1), EC 6.3.5.4
   L-aspartate + ATP + L-glutamine + Water -> AMP + L-asparagine + L-glutamate + proton + Diphosphate  (cytosol)
   Genes: 1268075.3.534_11.peg
   Rhea 12231; KEGG R00578; MetaNetX MNXR96059

9. L-Asparagine Amidohydrolase / Cyanoamino Acid Metabolism / Nitrogen Metabolism Ec:3.5.1.1 Ec:3.5.1.38 (r0127)
   L-asparagine + Water -> L-aspartate + Ammonium  (cytosol)
   Genes: 1268075.3.3841_15.peg or 1268075.3.4275_16.peg
   MetaNetX MNXR81754

10. asparagine synthetase (ASNS2), EC 6.3.1.1
   L-aspartate + ATP + Ammonium -> AMP + L-asparagine + proton + Diphosphate  (cytosol)
   Genes: 1268075.3.1391.peg
   MetaNetX MNXR81756

11. L-aspartase (ASPT), EC 4.3.1.1
   L-aspartate -> Fumarate + Ammonium  (cytosol)
   Genes: F877_RS0106375
   Rhea 16604; KEGG R00490; MetaNetX MNXR96099

12. Aspartate Transaminase (ASPTA), EC 2.6.1.1
   2-Oxoglutarate + L-aspartate <-> L-glutamate + Oxaloacetate  (cytosol)
   Genes: 1268075.3.1662.peg or 1268075.3.2203.peg or 1268075.3.2516.peg or 1268075.3.3541.peg or 1268075.3.565.peg
   Rhea 21827; KEGG R00355; MetaNetX MNXR96079

Genes: 1268075.3.3424.peg, 1268075.3.143.peg, 1268075.3.587.peg, 1268075.3.2943.peg, 1268075.3.2009_26.peg, 1268075.3.4179_25.peg, 1268075.3.2008_23.peg, 1268075.3.534_11.peg, 1268075.3.1391.peg, F877_RS0106375, 1268075.3.1662.peg, 1268075.3.2203.peg, 1268075.3.2516.peg, 1268075.3.3541.peg, 1268075.3.565.peg, F877_RS0111790, F877_RS0117410, F877_RS0107410, 1268075.3.3841_15.peg, 1268075.3.4275_16.peg